redball (asaldivar93/haematococcus_lacustris): G_Cofactor recycling
Organism: an organism or community that the file does not name
4 reactions and 6 genes.

- 2 Ferricytochrome c + NADH <-> 2 Ferrocytochrome c + H+ + NAD+ in the chloroplast. ferrocytochrome c recycle, chloroplast, no gene assigned.
- 2 Ferricytochrome b5 + NADH <-> 2 Ferrocytochrome b5 + H+ + NAD+ in the cytoplasm. ferrocytochrome b5 recycle, cytosol, no gene assigned.
- Electron transfer flavoprotein oxidized + FADH2 -> Electron transfer flavoprotein reduced + FAD in the mitochondrion. electron transfer flavoprotein, encoded by KAJ9512146.1 or KAJ9512505.1 or KAJ9513123.1. MetaNetX MNXR97965.
- Electron transfer flavoprotein reduced + Ubiquinone -> Electron transfer flavoprotein oxidized + Ubiquinol in the mitochondrion. Electron transfer flavoprotein-ubiquinone oxidoreductase, encoded by KAJ9521663.1 or KAJ9521858.1 or KAJ9533387.1. MetaNetX MNXR97966.

Genes: KAJ9512146.1, KAJ9512505.1, KAJ9513123.1, KAJ9521663.1, KAJ9521858.1, KAJ9533387.1